One subsystem of Gut microbiome atlas model msp_0268, a genome-scale metabolic model of Blautia sp. N6H1-15 (metagenomic species pangenome msp_0268): 7 reactions.
The model file names no subsystems; reactions are grouped by the subsystem or pathway that their identifiers have in BiGG, VMH, KEGG or MetaCyc, so a group may be only a fragment of its pathway.

1. ATP:D-glucose 6-phosphotransferase, EC 2.7.1.1, 2.7.1.2
   ATP + D-Glucose => ADP + D-glucose-6-phosphate  (cytosol)

2. myo-Inositol:NAD+ 2-oxidoreductase, EC 1.1.1.18
   NADH + H+ + 2-Inosose => NAD + L-Inositol  (cytosol)

3. 1D-myo-Inositol 3-phosphate phosphahydrolase, EC 3.1.3.25
   H2O + Inositol 3-phosphate => Phosphate + H+ + L-Inositol  (cytosol)

4. dTTP:alpha-D-glucose-1-phosphate thymidylyltransferase, EC 2.7.7.24, 2.7.7.33
   Glucose-1-phosphate + TTP <=> PPi + dTDPglucose  (cytosol)

5. dTDPglucose 4,6-hydro-lyase, EC 4.2.1.46
   dTDPglucose => H2O + dTDP-4-oxo-6-deoxy-D-glucose  (cytosol)

6. dTDP-4-dehydro-6-deoxy-D-glucose 3,5-epimerase, EC 5.1.3.13
   dTDP-4-oxo-6-deoxy-D-glucose <=> dTDP-4-oxo-L-rhamnose  (cytosol)

7. dTDP-6-deoxy-L-mannose:NADP+ 4-oxidoreductase, EC 1.1.1.133
   NADPH + H+ + dTDP-4-oxo-L-rhamnose => NADP + dTDP-rhamnose  (cytosol)

Subsystem: Streptomycin biosynthesis